17453 (SBRG/Pseudomonas_putida_GEMs): genome-scale metabolic model of an organism or community that the file does not name
File 17453-Final.xml in the GitHub repository SBRG/Pseudomonas_putida_GEMs.

The model has 3094 reactions, 2511 metabolites and 1631 genes. Metabolites by compartment: cytosol 1521, compartment p 488, extracellular space 407, chloroplast 52, mitochondrion 28, endoplasmic reticulum 13, compartment w 2.
The model file names no subsystems; reactions are grouped by the subsystem or pathway that their identifiers have in BiGG, VMH, KEGG or MetaCyc, so a group may be only a fragment of its pathway.

Subsystems (reactions, genes):
- Exchange and demand reactions: 433, 0
- Transport, Inner Membrane: 294, 248
- Transport, Outer Membrane: 165, 35
- Cofactor and Prosthetic Group Biosynthesis: 161, 158
- Transport, Outer Membrane Porin: 158, 24
- Glycerophospholipid metabolism: 145, 24
- Fatty Acid Metabolism: 140, 13
- PHAs Metabolism: 126, 10
- Cell Envelope Biosynthesis: 108, 49
- Alternate Carbon Metabolism: 92, 130
- Nucleotide Salvage Pathway: 92, 57
- Inorganic Ion Transport and Metabolism: 72, 78
- Reactions with no subsystem: 52, 54
- Transport, ABC system: 51, 64
- Transport: 51, 29
- Membrane Lipid Metabolism: 39, 29
- Arginine and proline metabolism: 37, 52
- Iron uptake and metabolism: 36, 26
- Murein Recycling: 34, 18
- Alginate biosynthesis: 31, 11
- Aromatic Compounds Degradation, Toluene Pathway: 25, 17
- Alternate Carbon and Nitrogen source, Amines and Polyamines Metabolism: 25, 29
- Purine and Pyrimidine Biosynthesis: 22, 26
- tRNA charging: 21, 22
- Oxidative Phosphorylation: 21, 70
- Valine, leucine, and isoleucine metabolism: 20, 19
- Tyrosine, Tryptophan, and Phenylalanine Metabolism: 19, 26
- Transport, solvent extrusion: 19, 15
- Methionine Metabolism: 18, 19
- Histidine metabolism: 18, 18
- Threonine and Lysine Metabolism: 17, 22
- Lysine metabolism: 16, 13
- Aromatic Compounds Degradation, B Ketoadipate pathway: 16, 29
- Murein Biosynthesis: 15, 11
- Alternate Carbon and Nitrogen source, Dipeptide Metabolism: 14, 3
- Cell Envelope Biosynthesis, LPS Biosynthesis: 14, 6
- Nitrogen metabolism: 13, 15
- Glycolysis / Gluconeogenesis: 13, 17
- Cysteine Metabolism: 12, 19
- Pentose phosphate pathway: 12, 15
- Lipopolysaccharide Biosynthesis / Recycling: 11, 11
- Amino Acid Metabolism: 11, 7
- Cell Envelope Biosynthesis, Lipid A Biosynthesis: 11, 9
- Folate Metabolism: 11, 23
- Valine, leucine and isoleucine degradation: 10, 7
- Citric Acid Cycle: 10, 15
- Alanine and Aspartate Metabolism: 10, 14
- Phenylalanine, tyrosine and tryptophan biosynthesis: 10, 14
- Xenobiotic tolerance: 10, 9
- Glycine and Serine Metabolism: 10, 17
- Alternate Carbon and Nitrogen source, D Amino acids Metabolism: 9, 3
- Sulfur metabolism: 9, 10
- Heavy Metal Tolerance: 9, 8
- Fatty acid biosynthesis: 9, 7
- Cofactor and Prosthetic Group Biosynthesis, Queuosine biosynthesis: 9, 3
- Pyruvate metabolism: 8, 13
- Porphyrin and chlorophyll metabolism: 8, 9
- Fatty acid activation: 7, 2
- Anaplerotic Reactions: 7, 10
- Cell Envelope Biosynthesis, O antigen Biosynthesis: 7, 9
- 4 hydroxyphenylacetate catabolism: 7, 9
- Cofactor and Prosthetic Group Biosynthesis,  Pyrroloquinoline quinone biosynthesis: 6, 4
- Aromatic Compounds Degradation, Nicotinic acid pathway: 6, 7
- Starch and sucrose metabolism: 6, 4
- Glutamate metabolism: 6, 9
- Tyrosine metabolism: 5, 5
- Butanoate metabolism: 5, 5
- Alternate Carbon, Ascorbate and Aldarate Metabolism: 5, 5
- Propanoate metabolism: 5, 4
- Selenoamino acid metabolism: 5, 5
- Aromatic Compound degradation: 5, 4
- Aromatic Compounds Degradation, Phenylacetyl CoA Catabolom: 5, 7
- Glyoxylate and dicarboxylate metabolism: 5, 5
- Aliphatic open-chain ketones metabolism: 5, 1
- Carbohydrates and related molecules: 5, 5
- Methylglyoxal Metabolism: 4, 3
- Glycine, serine and threonine metabolism: 4, 3
- Phosphonate and phosphinate metabolism: 4, 4
- Tryptophan metabolism: 4, 4
- Pyrimidine catabolism: 4, 5
- Purine metabolism: 4, 5
- Lipopolysaccharide/O-antigen Biosynthesis: 4, 5
- Biosynthesis of steroids: 4, 5
- Alternate Carbon and Nitrogen source, Hydroxy proline metabolism: 3, 3
- Alternate Carbon: 3, 4
- Vitamins and Cofactor Biosynthesis: 3, 3
- Alternate Carbon and Nitrogen source, Nucleotide Metabolism: 3, 4
- Cell Envelope Biosynthesis, Cellulose Metabolism: 3, 4
- Cofactor and Prosthetic Group Biosynthesis, Porphyrin and Chlorophyll Metabolism: 3, 3
- Cofactor and Prosthetic Group Biosynthesis, FeS clusters metabolism: 3, 5
- Transport, periplasmatic: 3, 3
- Central Metabolism: 3, 6
- TCA cycle: 3, 5
- Valine, leucine and isoleucine biosynthesis: 3, 4
- Transport, extracellular: 3, 0
- Cell Wall/Membrane/Envelope Metabolism: 3, 3
- Alternate Carbon and Nitrogen source, Ectoine Metabolism: 2, 2
- beta-Alanine metabolism: 2, 4
- Biomass and maintenance functions: 2, 1
- ROS Detoxification: 2, 4
- Pyrimidine metabolism: 2, 2
- Folate biosynthesis: 2, 3
- Intracellular demand: 2, 0
- Fatty acid synthesis: 2, 3
- Glycolysis: 2, 4
- Aromatic Compounds Degradation, Gallic acid Metabolism: 2, 3
- Glyoxylate Metabolism: 2, 2
- Glycine, serine, alanine, and threonine metabolism: 2, 2
- Glutathione metabolism: 2, 5
- Amino acids and related molecules: 2, 2
- Nucleotide Metabolism: 2, 2
- Cofactor biosynthesis: Vitamin B12: 2, 3
- Gluconeogenesis: 2, 2
- Respiration: 2, 1
- Inorganic polyphosphates metabolism: 2, 1
- Nucleotides: 2, 3
- Cofactor and Prosthetic Group Metabolism: 2, 5
- Fructose and mannose metabolism: 2, 2
- Glutamate metabolism;Glutathione metabolism: 2, 3
- Energy Metabolism: 2, 2
- Carbohydrate Metabolism: 2, 3
- Lipopolysaccharide biosynthesis: 2, 2
- Benzoate degradation: 1, 2
- Cofactor and Prosthetic Group Biosynthesis, Thiamine Metabolism: 1, 0
- Alternate Carbon, Butanediol Metabolism: 1, 4
- Methionine and cysteine metabolism: 1, 1
- Redox Metabolism: 1, 2
- Biotin metabolism: 1, 1
- Other Amino Acid Metabolism: 1, 3
- Sulfite metabolism: 1, 3
- Fatty Acid Degradation: 1, 2
- Formaldehyde Metabolism: 1, 1
- Methane metabolism: 1, 4
- Glycogen and sucrose metabolism: 1, 1
- Glycerolipid metabolism: 1, 1
- Terpenoid backbone biosynthesis: 1, 1
- Heme Degradation: 1, 2
- Inositol Metabolism: 1, 1
- Aromatic Compounds Degradation, Homogentisate pathway: 1, 2
- UREA CYCLE: 1, 1
- Glutamate metabolism;Nitrogen metabolism: 1, 1
- Cofactor and Prosthetic Group Biosynthesis, Pantothenate and CoA Biosynthesis: 1, 1
- Purine metabolism (De novo): 1, 1
- Cysteine metabolism;Sulfur metabolism: 1, 2
- Alkaloid biosynthesis II: 1, 1
- Amino acid metabolism: Lysine biosynthesis: 1, 2
- CoA Catabolism: 1, 1
- VITAMIN A METABOLISM: 1, 1
- Hyaluronan metabolism: 1, 1
- Arginine and proline metabolism;Urea cycle and metabolism of amino groups: 1, 1
- Cellulose Metabolism: 1, 1
- Nucleotide sugar metabolism: 1, 1
- Energy Production and Conversion: 1, 1
- GlycolysisGluconeogenesis: 1, 1
- Cofactor biosynthesis: Riboflavin biosynthesis: 1, 1
- Riboflavin metabolism: 1, 1
- Nucleotides and nucleic acids: 1, 1
- Aminosugars metabolism: 1, 1
- Aromatic Acid Breakdown: 1, 1

Biomass reaction Biomass P putida KT2440 aa DNA RNA ATP murein FA ions: 0.000223 10-Formyltetrahydrofolate [cytosol] + 0.000223 [2Fe-2S] iron-sulfur cluster [cytosol] + 0.000223 [4Fe-4S] iron-sulfur cluster [cytosol] + 0.000223 5-Methyltetrahydrofolate [cytosol] + 0.000279 Acetyl-CoA [cytosol] + 0.598267 L-Alanine [cytosol] + 0.000223 S-Adenosyl-L-methionine [cytosol] + 0.354251 L-Arginine [cytosol] + 0.158931 L-Asparagine [cytosol] + 0.284685 L-Aspartate [cytosol] + 46.9189 ATP [cytosol] + 0.000223 Biotinyl 5 AMP [cytosol] + 0.004226 Calcium [cytosol] + 0.000223 Chorismate [cytosol] + 0.004226 Chloride [cytosol] + 0.000167 Coenzyme A [cytosol] + 0.002817 Co2+ [cytosol] + 0.159783 CTP [cytosol] + 0.002817 Copper [cytosol] + 0.055652 L-Cysteine [cytosol] + 0.010804 DATP [cytosol] + 0.01721 DCTP [cytosol] + 0.017423 DGTP [cytosol] + 0.010854 DTTP [cytosol] + 0.000223 Flavin adenine dinucleotide oxidized [cytosol] + 0.00634 Fe2+ [cytosol] + 0.00634 Iron (Fe3+) [cytosol] + 0.251507 L-Glutamine [cytosol] + 0.301809 L-Glutamate [cytosol] + 0.431309 Glycine [cytosol] + 0.210704 GTP [cytosol] + 41.3974 H2O [cytosol] + 0.000223 Heme O [cytosol] + 0.126289 L-Histidine [cytosol] + 0.244551 L-Isoleucine [cytosol] + 0.158509 Potassium [cytosol] + 0.628769 L-Leucine [cytosol] + 3e-06 Lipoate (protein bound) [cytosol] + 0.180336 L-Lysine [cytosol] + 3.1e-05 Malonyl CoA [cytosol] + 0.122008 L-Methionine [cytosol] + 0.007044 Magnesium [cytosol] + 0.000223 5,10-Methylenetetrahydrofolate [cytosol] + 0.002817 Molybdate [cytosol] + 0.012699 Two disacharide linked murein units, pentapeptide crosslinked tetrapeptide (A2pm->D-ala) (middle of chain) [compartment p] + 0.003522 Sodium [cytosol] + 0.001786 Nicotinamide adenine dinucleotide [cytosol] + 4.4e-05 Nicotinamide adenine dinucleotide - reduced [cytosol] + 0.000111 Nicotinamide adenine dinucleotide phosphate [cytosol] + 0.000335 Nicotinamide adenine dinucleotide phosphate - reduced [cytosol] + 0.010567 Ammonium [cytosol] + 0.002817 Nickel [cytosol] + 0.00858 Phosphatidylethanolamine (dihexadecanoyl, n-C16:0) [cytosol] + 0.042623 Phosphatidylethanolamine (dihexadec-9enoyl, n-C16:1) [cytosol] + 0.002855 Phosphatidylethanolamine (dioctadecanoyl, n-C18:0) [cytosol] + 0.019426 Phosphatidylethanolamine (dioctadec-11-enoyl, n-C18:1) [cytosol] + 0.004743 Phosphatidylglycerol (dihexadecanoyl, n-C16:0) [cytosol] + 0.023561 Phosphatidylglycerol (dihexadec-9-enoyl, n-C16:1) [cytosol] + 0.001578 Phosphatidylglycerol (dioctadecanoyl, n-C18:0) [cytosol] + 0.010738 Phosphatidylglycerol (dioctadec-11-enoyl, n-C18:1) [cytosol] + 0.191038 L-Phenylalanine [cytosol] + 0.000223 Protoheme [cytosol] + 0.011635 Phospho 6 heptosyl 1 3 ethanolaminephosphate 2 phospho 4 heptosyl 1 5 kdo2 lipidA [cytosol] + 0.26328 L-Proline [cytosol] + 0.03327 Putrescine [cytosol] + 0.000223 Pyridoxal 5'-phosphate [cytosol] + 0.000223 Ubiquinol-8 [cytosol] + 0.000223 Riboflavin [cytosol] + 0.301274 L-Serine [cytosol] + 0.000223 Siroheme [cytosol] + 0.003522 Sulfate [cytosol] + 9.8e-05 Succinyl-CoA [cytosol] + 0.000223 5,6,7,8-Tetrahydrofolate [cytosol] + 0.256324 L-Threonine [cytosol] + 0.077592 L-Tryptophan [cytosol] + 0.135921 L-Tyrosine [cytosol] + 5.5e-05 Undecaprenyl diphosphate [cytosol] + 0.143215 UTP [cytosol] + 0.389034 L-Valine [cytosol] + 0.002817 Zinc [cytosol] => 46.7502 ADP [cytosol] + 46.7502 H+ [cytosol] + 46.7467 Phosphate [cytosol] + 0.73868 Diphosphate [cytosol]

Biomass reaction Biomass P putida KT2440 aa DNA RNA ATP murein FA ions soluble: 0.000223 10-Formyltetrahydrofolate [cytosol] + 0.000223 [2Fe-2S] iron-sulfur cluster [cytosol] + 0.000223 [4Fe-4S] iron-sulfur cluster [cytosol] + 0.000223 5-Methyltetrahydrofolate [cytosol] + 0.000279 Acetyl-CoA [cytosol] + 0.000223 Adenosylcobalamin [cytosol] + 0.598267 L-Alanine [cytosol] + 0.000223 S-Adenosyl-L-methionine [cytosol] + 0.354251 L-Arginine [cytosol] + 0.158931 L-Asparagine [cytosol] + 0.284685 L-Aspartate [cytosol] + 46.9189 ATP [cytosol] + 0.000223 Bis-molybdopterin guanine dinucleotide [cytosol] + 0.000223 Biotinyl 5 AMP [cytosol] + 0.004226 Calcium [cytosol] + 0.000223 Chorismate [cytosol] + 0.004226 Chloride [cytosol] + 1.8e-05 Cardiolipin (tetratetradecanoyl, n-C14:0) [compartment p] + 0.000578 Cardiolipin (tetrahexadecanoyl, n-C16:0) [compartment p] + 0.002873 Cardiolipin (tetrahexadec-9-enoyl, n-C16:1) [compartment p] + 0.000192 Cardiolipin (tetraoctadecanoyl, n-C18:0) [compartment p] + 0.001309 Cardiolipin (tetraoctadec-11-enoyl, n-C18:1) [compartment p] + 0.000167 Coenzyme A [cytosol] + 0.002817 Co2+ [cytosol] + 0.00041 Cyclopropane phosphatidylethanolamine (dihexadec-9,10-cyclo-anoyl, n-C16:0 cyclo) [cytosol] + 0.000226 Cyclopropane phosphatidylglycerol (dihexadec-9,10-cyclo-anoyl, n-C16:0 cyclo) [cytosol] + 0.159783 CTP [cytosol] + 0.002817 Copper [cytosol] + 0.055652 L-Cysteine [cytosol] + 0.010804 DATP [cytosol] + 0.01721 DCTP [cytosol] + 0.017423 DGTP [cytosol] + 0.010854 DTTP [cytosol] + 0.000223 Flavin adenine dinucleotide oxidized [cytosol] + 0.00634 Fe2+ [cytosol] + 0.00634 Iron (Fe3+) [cytosol] + 0.251507 L-Glutamine [cytosol] + 0.301809 L-Glutamate [cytosol] + 0.431309 Glycine [cytosol] + 0.000223 Reduced glutathione [cytosol] + 0.210704 GTP [cytosol] + 41.3974 H2O [cytosol] + 0.000223 Heme O [cytosol] + 0.126289 L-Histidine [cytosol] + 0.244551 L-Isoleucine [cytosol] + 0.158509 Potassium [cytosol] + 0.628769 L-Leucine [cytosol] + 0.000223 Lipoate (protein bound) [cytosol] + 0.008696 Lipopolysacharide LPS from P putida KT2440 [extracellular space] + 0.180336 L-Lysine [cytosol] + 3.1e-05 Malonyl CoA [cytosol] + 0.122008 L-Methionine [cytosol] + 0.007044 Magnesium [cytosol] + 0.000223 5,10-Methylenetetrahydrofolate [cytosol] + 0.002817 Manganese [cytosol] + 0.002817 Molybdate [cytosol] + 0.000223 Molybdopterin guanine dinucleotide [cytosol] + 0.001979 Two linked disacharide tripeptide murein units (uncrosslinked, middle of chain) [compartment p] + 0.000326 Two disacharide linked murein units, tripeptide crosslinked tetrapeptide (A2pm->D-ala) (middle of chain) [compartment p] + 0.007917 Two linked disacharide tetrapeptide murein units (uncrosslinked, middle of chain) [compartment p] + 0.002941 Two disacharide linked murein units, tetrapeptide corsslinked tetrapeptide (A2pm->D-ala) (middle of chain) [compartment p] + 6.6e-05 Three disacharide linked murein units (tetrapeptide crosslinked tetrapeptide (A2pm->D-ala) & tetrapeptide corsslinked tetrapeptide (A2pm->D-ala)) (middle of chain) [compartment p] + 0.003522 Sodium [cytosol] + 0.001786 Nicotinamide adenine dinucleotide [cytosol] + 4.4e-05 Nicotinamide adenine dinucleotide - reduced [cytosol] + 0.000111 Nicotinamide adenine dinucleotide phosphate [cytosol] + 0.000335 Nicotinamide adenine dinucleotide phosphate - reduced [cytosol] + 0.010567 Ammonium [cytosol] + 0.002817 Nickel [cytosol] + 0.000251 Phosphatidylethanolamine (ditetradecanoyl, n-C14:0) [cytosol] + 0.007882 Phosphatidylethanolamine (dihexadecanoyl, n-C16:0) [cytosol] + 0.039155 Phosphatidylethanolamine (dihexadec-9enoyl, n-C16:1) [cytosol] + 0.002622 Phosphatidylethanolamine (dioctadecanoyl, n-C18:0) [cytosol] + 0.017845 Phosphatidylethanolamine (dioctadec-11-enoyl, n-C18:1) [cytosol] + 0.000138 Phosphatidylglycerol (ditetradecanoyl, n-C14:0) [cytosol] + 0.004354 Phosphatidylglycerol (dihexadecanoyl, n-C16:0) [cytosol] + 0.021632 Phosphatidylglycerol (dihexadec-9-enoyl, n-C16:1) [cytosol] + 0.001449 Phosphatidylglycerol (dioctadecanoyl, n-C18:0) [cytosol] + 0.009859 Phosphatidylglycerol (dioctadec-11-enoyl, n-C18:1) [cytosol] + 0.191038 L-Phenylalanine [cytosol] + 0.000223 Protoheme [cytosol] + 0.000223 Reduced pyrroloquinoline-quinone [cytosol] + 0.26328 L-Proline [cytosol] + 0.03327 Putrescine [cytosol] + 0.000223 Pyridoxal 5'-phosphate [cytosol] + 0.000223 Pyoverdine P putida specific [extracellular space] + 0.000223 Ubiquinol-8 [cytosol] + 0.000223 Riboflavin [cytosol] + 0.301274 L-Serine [cytosol] + 0.000223 Siroheme [cytosol] + 0.003522 Sulfate [cytosol] + 9.8e-05 Succinyl-CoA [cytosol] + 0.000223 5,6,7,8-Tetrahydrofolate [cytosol] + 0.000223 Tetrahydromonapterin [cytosol] + 0.000223 Thiamine diphosphate [cytosol] + 0.256324 L-Threonine [cytosol] + 0.077592 L-Tryptophan [cytosol] + 0.135921 L-Tyrosine [cytosol] + 5.5e-05 Undecaprenyl diphosphate [cytosol] + 0.143215 UTP [cytosol] + 0.389034 L-Valine [cytosol] + 0.002817 Zinc [cytosol] => 46.7502 ADP [cytosol] + 46.7502 H+ [cytosol] + 46.7467 Phosphate [cytosol] + 0.73868 Diphosphate [cytosol]